Ubiquinone and other terpenoid-quinone biosynthesis in Adlercreutzia equolifaciens (metagenomic species pangenome msp_0396)
Subsystem of Gut microbiome atlas model msp_0396, a genome-scale metabolic model of Adlercreutzia equolifaciens (metagenomic species pangenome msp_0396). It holds 11 reactions.
The model file names no subsystems; reactions are grouped by the subsystem or pathway that their identifiers have in BiGG, VMH, KEGG or MetaCyc, so a group may be only a fragment of its pathway.

- 2-Oxoglutarate + L-Tyrosine <-> L-Glutamate + p-hydroxyphenylpyruvate in the cytosol. L-Tyrosine:2-oxoglutarate aminotransferase (EC 2.6.1.1, 2.6.1.1, 2.6.1.9, 2.6.1.5, 2.6.1.57, 2.6.1.9), no gene assigned.
- S-Adenosyl-L-methionine + 2-Octaprenyl-6-methoxy-1,4-benzoquinone -> S-Adenosyl-homocysteine + H+ + 2-Octaprenyl-3-methyl-6-methoxy-1,4-benzoquinone in the cytosol. rxn03397 (EC 2.1.1.-), no gene assigned.
- S-Adenosyl-L-methionine + H+ + 2dmmq7 -> S-Adenosyl-homocysteine + mql7 in the cytosol. s-adenosylmethione:2-demethylmenaquinol methyltransferase (EC 2.1.1.-), no gene assigned.
- 2-Oxoglutarate + H+ + Isochorismate -> CO2 + 2-Succinyl-5-enolpyruvyl-6-hydroxy-3-cyclohexene-1-carboxylate in the cytosol. 2-succinyl-5-enolpyruvyl-6-hydroxy-3-cyclohexene-1-carboxylate (EC 2.2.1.9), no gene assigned.
- 2-Succinyl-5-enolpyruvyl-6-hydroxy-3-cyclohexene-1-carboxylate -> Pyruvate + SHCHC in the cytosol. 2-succinyl-6-hydroxy-2,4-cyclohexadiene-1-carboxylate synthase (EC 4.2.99.20), no gene assigned.
- SHCHC -> H2O + Succinylbenzoate in the cytosol. O-succinylbenzoate-CoA synthase (EC 4.2.1.-, 4.2.1.113), no gene assigned.
- ATP + CoA + H+ + Succinylbenzoate -> PPi + AMP + Succinylbenzoyl-CoA in the cytosol. O-Succinylbenzoate:CoA ligase (AMP-forming) (EC 6.2.1.26), no gene assigned.
- H+ + Succinylbenzoyl-CoA -> H2O + 1,4-Dihydroxy-2-naphthoyl-CoA in the cytosol. rxn05024 (EC 4.1.3.36), no gene assigned.
- H2O + 1,4-Dihydroxy-2-naphthoyl-CoA -> CoA + H+ + 1-4-Dihydroxy-2-naphthoate in the cytosol. rxn05023 (EC 3.1.2.-), no gene assigned.
- 1-4-Dihydroxy-2-naphthoate + Phytyl diphosphate -> CO2 + PPi + H+ + Demethylphylloquinone in the cytosol. rxn04673 (EC 2.5.1.-), no gene assigned.
- S-Adenosyl-L-methionine + Demethylphylloquinone -> S-Adenosyl-homocysteine + H+ + Vitamin K1 in the cytosol. rxn04674 (EC 2.1.1.-), no gene assigned.